# Cardiolipin Biosynthesis CL(i-13:0/i-20:0/i-13:0/a-13:0)[rac] (SMP0528464)

Organism: Mus musculus
Category: Metabolite Pathway / Metabolic

## Description
Cardiolipin (CL) is an important component of the inner mitochondrial membrane where it constitutes about 20% of the total lipid composition. It is essential for the optimal function of numerous enzymes that are involved in mitochondrial energy metabolism (Wikipedia). Cardiolipin biosynthesis occurs mainly in the mitochondria, but there also exists an alternative synthesis route for CDP-diacylglycerol that takes place in the endoplasmic reticulum. This second route may supplement this pathway. All membrane-localized enzymes are coloured dark green in the image. First, dihydroxyacetone phosphate (or glycerone phosphate) from glycolysis is used by the cytosolic enzyme glycerol-3-phosphate dehydrogenase [NAD(+)] to synthesize sn-glycerol 3-phosphate. Second, the mitochondrial outer membrane enzyme glycerol-3-phosphate acyltransferase esterifies an acyl-group to the sn-1 position of sn-glycerol 3-phosphate to form 1-acyl-sn-glycerol 3-phosphate (lysophosphatidic acid or LPA). Third, the enzyme 1-acyl-sn-glycerol-3-phosphate acyltransferase converts LPA into phosphatidic acid (PA or 1,2-diacyl-sn-glycerol 3-phosphate) by esterifying an acyl-group to the sn-2 position of the glycerol backbone. PA is then transferred to the inner mitochondrial membrane to continue cardiolipin synthesis. Fourth, magnesium-dependent phosphatidate cytidylyltransferase catalyzes the conversion of PA into CDP-diacylglycerol. Fifth, CDP-diacylglycerol--glycerol-3-phosphate 3-phosphatidyltransferase synthesizes phosphatidylglycerophosphate (PGP). Sixth, phosphatidylglycerophosphatase and protein-tyrosine phosphatase dephosphorylates PGP to form phosphatidylglycerol (PG). Last, cardiolipin synthase catalyzes the synthesis of cardiolipin by transferring a phosphatidyl group from a second CDP-diacylglycerol to PG. It requires a divalent metal cation cofactor.

## Proteins
Glycerol-3-phosphate dehydrogenase [NAD(+)], cytoplasmic (Gpd1, P13707); Glycerol-3-phosphate dehydrogenase [NAD(+)], cytoplasmic (Gpd1, Q5DTS5); 1-Acyl-sn-glycerol-3-phosphate acyltransferase epsilon (Agpat5, Q9D1E8); 1-acyl-sn-glycerol-3-phosphate acyltransferase epsilon (Agpat5, Q8CGN6); Phosphatidate cytidylyltransferase 2 (Cds2, Q99L43); Phosphatidate cytidylyltransferase 2 (Cds2, Q6NSU1); CDP-diacylglycerol--glycerol-3-phosphate 3-phosphatidyltransferase, mitochondrial (Pgs1, Q8BHF7); CDP-diacylglycerol--glycerol-3-phosphate 3-phosphatidyltransferase, mitochondrial (Pgs1, Q8R4R7); Phosphatidylglycerophosphatase and protein-tyrosine phosphatase 1 (Ptpmt1, Q66GT5); Phosphatidylglycerophosphatase and protein-tyrosine phosphatase 1 (Ptpmt1, Q9D622); Glycerol-3-phosphate acyltransferase; Cardiolipin synthase

## Genes in the diagram
Gpam, Crls1

## Metabolites
CDP-DG(i-13:0/a-13:0); CDP-DG(i-13:0/i-20:0); Coenzyme A; Cytidine monophosphate; Cytidine triphosphate; Dihydroxyacetone phosphate; Glycerol 3-phosphate; Hydrogen Ion; Isoeicosanoyl-CoA; Isotridecanoyl-CoA; LysoPA(i-13:0/0:0); NAD; NADH; PA(i-13:0/i-20:0); PG(16:0/16:0); PGP(i-13:0/i-20:0); Phosphate; Pyrophosphate; Water

## Reactions among these elements
1. Dihydroxyacetone phosphate + NADH => Glycerol 3-phosphate + NAD; catalysed by Glycerol-3-phosphate dehydrogenase [NAD(+)], cytoplasmic (Gpd1)
2. Isotridecanoyl-CoA + Glycerol 3-phosphate => Coenzyme A + LysoPA(i-13:0/0:0); catalysed by Glycerol-3-phosphate acyltransferase
3. LysoPA(i-13:0/0:0) + Isoeicosanoyl-CoA => PA(i-13:0/i-20:0) + Coenzyme A; catalysed by 1-Acyl-sn-glycerol-3-phosphate acyltransferase epsilon
4. Cytidine triphosphate + PA(i-13:0/i-20:0) => Pyrophosphate + CDP-DG(i-13:0/i-20:0); catalysed by Phosphatidate cytidylyltransferase 2
5. CDP-DG(i-13:0/i-20:0) + Glycerol 3-phosphate => PGP(i-13:0/i-20:0) + Cytidine monophosphate; catalysed by CDP-diacylglycerol--glycerol-3-phosphate 3-phosphatidyltransferase, mitochondrial

## References
PMID 3027100, PMID 3755721, PMID 3015943, PMID 1721057, PMID 16682971, PMID 16141072